One subsystem of 1196190.3 (emmamglass/PATHGENN), a genome-scale metabolic model of Listeria monocytogenes serotype 1/2a str. 10-1047: 4 reactions and 7 genes.
The model file names no subsystems; reactions are grouped by the subsystem or pathway that their identifiers have in BiGG, VMH, KEGG or MetaCyc, so a group may be only a fragment of its pathway.
Identifiers like rrs:RoseRS_2559 are KEGG genes, often of other species, which seem to stand in for this genome's matching genes.

- L-Alanine ⇌ D-Alanine in the cytosol. ALAR (EC 5.1.1.1), encoded by rrs:RoseRS_2559 or lmn:LM5578_0966.
- D-Alanine + 2-Oxoglutarate ⇌ Pyruvate + D-Glutamate in the cytosol. D-Alanine Aminotransferase (EC 2.6.1.21), encoded by lmn:LM5578_1766.
- ATP + 2 D-Alanine → ADP + Phosphate + H+ + Ala-Ala in the cytosol. ALAALAr (EC 6.3.2.4), encoded by emt:CPZ25_010890 or lmn:LM5578_0934.
- (Ribitol phosphate)n + ATP + D-Alanine ⇌ O-D-Alanyl-poly(ribitol phosphate) + PPi + AMP + H+ in the cytosol. D-Alanine:poly(ribitol phosphate) ligase (AMP-forming) (EC 6.1.1.13), encoded by lmt:LMRG_02073 or lmo:lmo0972.

Genes: lmn:LM5578_1766, rrs:RoseRS_2559, lmn:LM5578_0966, emt:CPZ25_010890, lmn:LM5578_0934, lmt:LMRG_02073, lmo:lmo0972

Subsystem: D-Alanine metabolism